Thiamine metabolism - Ralstonia solanacearum CFBP2957
KEGG pathway rsc00730
Organism: Ralstonia solanacearum CFBP2957 (Prokaryotes > Bacteria > Betaproteobacteria > Ralstonia)
The steps and any description are KEGG's general ones. This genome's genes are matched to them by orthology.
Class: Metabolism > Metabolism of cofactors and vitamins

Thiamine biosynthesis, prokaryotes, AIR (+ DXP/glycine) => TMP/TPP (module M00895, partly present):
(1) Sulfur-carrier protein => Adenylyl-[sulfur-carrier protein]. Reaction R07459. No gene is listed for this step.
(2) Adenylyl-[sulfur-carrier protein] => Thiocarboxy-[sulfur-carrier protein]. Reaction R07461. No gene is listed for this step.
(3) New starting compound: Glycine => Iminoglycine. Glycine + Oxygen <=> Iminoglycine + Hydrogen peroxide (R07463, EC 1.4.3.19). Catalysed by glycine oxidase: thiO (RCFBP_21340).
(4) 1-Deoxy-D-xylulose 5-phosphate + Iminoglycine + Thiocarboxy-[sulfur-carrier protein] => 2-[(2R,5Z)-2-Carboxy-4-methylthiazol-5(2H)-ylidene]ethyl phosphate. 1-Deoxy-D-xylulose 5-phosphate + Iminoglycine + Thiocarboxy-[sulfur-carrier protein] <=> 2-[(2R,5Z)-2-Carboxy-4-methylthiazol-5(2H)-ylidene]ethyl phosphate + Sulfur-carrier protein + 2 H2O (R10247, EC 2.8.1.10). Catalysed by thiazole synthase: thiG (RCFBP_21342).
(5) 2-[(2R,5Z)-2-Carboxy-4-methylthiazol-5(2H)-ylidene]ethyl phosphate => 2-(2-Carboxy-4-methylthiazol-5-yl)ethyl phosphate. Reaction R09977. No gene is listed for this step.
(6) New starting compound: Aminoimidazole ribotide => 4-Amino-2-methyl-5-(phosphooxymethyl)pyrimidine. Aminoimidazole ribotide + S-Adenosyl-L-methionine <=> 4-Amino-2-methyl-5-(phosphooxymethyl)pyrimidine + 5'-Deoxyadenosine + L-Methionine + Formate + CO (R03472, EC 4.1.99.17). Catalysed by phosphomethylpyrimidine synthase: thiC (RCFBP_21339).
(7) 4-Amino-2-methyl-5-(phosphooxymethyl)pyrimidine => 4-Amino-5-hydroxymethyl-2-methylpyrimidine diphosphate. ATP + 4-Amino-2-methyl-5-(phosphooxymethyl)pyrimidine <=> ADP + 4-Amino-5-hydroxymethyl-2-methylpyrimidine diphosphate (R04509, EC 2.7.4.7). Catalysed by hydroxymethylpyrimidine/phosphomethylpyrimidine kinase: thiD (RCFBP_21346).
(8) 4-Amino-5-hydroxymethyl-2-methylpyrimidine diphosphate + 2-(2-Carboxy-4-methylthiazol-5-yl)ethyl phosphate => Thiamin monophosphate. 4-Amino-5-hydroxymethyl-2-methylpyrimidine diphosphate + 2-(2-Carboxy-4-methylthiazol-5-yl)ethyl phosphate <=> Thiamin monophosphate + Diphosphate + CO2 (R10712, EC 2.5.1.3). Catalysed by thiamine-phosphate pyrophosphorylase: thiE (RCFBP_21343).
(9) Thiamin monophosphate => Thiamin diphosphate. ATP + Thiamin monophosphate <=> ADP + Thiamin diphosphate (R00617, EC 2.7.4.16). Catalysed by thiamine-monophosphate kinase: thiL (RCFBP_10692).

Thiamine salvage pathway, HMP/HET => TMP (module M00899, partly present):
(1) 5-(2-Hydroxyethyl)-4-methylthiazole => 4-Methyl-5-(2-phosphooxyethyl)thiazole. Reaction R04448. No gene is listed for this step.
(2) New starting compound: 4-Amino-5-hydroxymethyl-2-methylpyrimidine => 4-Amino-2-methyl-5-(phosphooxymethyl)pyrimidine. ATP + 4-Amino-5-hydroxymethyl-2-methylpyrimidine <=> ADP + 4-Amino-2-methyl-5-(phosphooxymethyl)pyrimidine (R03471, EC 2.7.1.49). Catalysed by hydroxymethylpyrimidine/phosphomethylpyrimidine kinase: thiD.
(3) 4-Amino-2-methyl-5-(phosphooxymethyl)pyrimidine => 4-Amino-5-hydroxymethyl-2-methylpyrimidine diphosphate. Reaction R04509 (thiD), as in step 7 of module M00895.
(4) 4-Amino-5-hydroxymethyl-2-methylpyrimidine diphosphate + 4-Methyl-5-(2-phosphooxyethyl)thiazole => Thiamin monophosphate. 4-Amino-5-hydroxymethyl-2-methylpyrimidine diphosphate + 4-Methyl-5-(2-phosphooxyethyl)thiazole <=> Diphosphate + Thiamin monophosphate (R03223, EC 2.5.1.3). Catalysed by thiamine-phosphate pyrophosphorylase: thiE.

Further reactions:
* Thiamin monophosphate => Thiamine. Thiamin monophosphate + H2O <=> Thiamine + Orthophosphate (R02135, EC 3.1.3.1, 3.1.3.100). Catalysed by alkaline phosphatase: RCFBP_21348, RCFBP_21349; ribosome biogenesis GTPase / thiamine phosphate phosphatase: rsgA (RCFBP_20528).
* Thiamin diphosphate => Thiamin monophosphate. Thiamin diphosphate + H2O <=> Thiamin monophosphate + Orthophosphate (R00615, EC 3.6.1.-). Catalysed by ribosome biogenesis GTPase / thiamine phosphate phosphatase: rsgA.
* Thiamin diphosphate => Thiamin triphosphate. Thiamin diphosphate + ADP <=> Thiamin triphosphate + AMP (R11319, EC 2.7.4.3). Catalysed by adenylate kinase: adk (RCFBP_10862).
* D-Glyceraldehyde 3-phosphate + Pyruvate => 1-Deoxy-D-xylulose 5-phosphate. Pyruvate + D-Glyceraldehyde 3-phosphate <=> 1-Deoxy-D-xylulose 5-phosphate + CO2 (R05636, EC 2.2.1.7). Catalysed by 1-deoxy-D-xylulose-5-phosphate synthase: dxs (RCFBP_11173).
* [Enzyme]-cysteine + L-Cysteine => [Enzyme]-S-sulfanylcysteine. [Enzyme]-cysteine + L-Cysteine <=> [Enzyme]-S-sulfanylcysteine + L-Alanine (R07460, EC 2.8.1.7). Catalysed by cysteine desulfurase: iscS (RCFBP_20461).
